model_r7 (LabFisUFV/lista-GEM): Reactions with no subsystem (part 5 of 6)
Organism: an organism or community that the file does not name
808 reactions and 195 genes.

- H2O + 1-phosphatidyl-1D-myo-inositol 4-phosphate (1-16:0, 2-18:1) → phosphate + 1-phosphatidyl-1D-myo-inositol (1-16:0, 2-18:1) in the endoplasmic reticulum membrane. PI 4-P phosphatase (1-16:0, 2-18:1), endoplasmic reticulum membrane, encoded by ODQ70104.1.
- 1-phosphatidyl-1D-myo-inositol 4-phosphate (1-16:0, 2-18:2) + H2O → 1-phosphatidyl-1D-myo-inositol (1-16:0, 2-18:2) + phosphate in the endoplasmic reticulum membrane. PI 4-P phosphatase (1-16:0, 2-18:2), endoplasmic reticulum membrane, encoded by ODQ70104.1.
- 1-phosphatidyl-1D-myo-inositol 4-phosphate (1-16:0, 2-18:3) + H2O → 1-phosphatidyl-1D-myo-inositol (1-16:0, 2-18:3) + phosphate in the endoplasmic reticulum membrane. PI 4-P phosphatase (1-16:0, 2-18:3), endoplasmic reticulum membrane, encoded by ODQ70104.1.
- H2O + 1-phosphatidyl-1D-myo-inositol 4-phosphate (1-18:0, 2-18:1) → phosphate + 1-phosphatidyl-1D-myo-inositol (1-18:0, 2-18:1) in the endoplasmic reticulum membrane. PI 4-P phosphatase (1-18:0, 2-18:1), endoplasmic reticulum membrane, encoded by ODQ70104.1.
- 1-phosphatidyl-1D-myo-inositol 4-phosphate (1-18:0, 2-18:2) + H2O → 1-phosphatidyl-1D-myo-inositol (1-18:0, 2-18:2) + phosphate in the endoplasmic reticulum membrane. PI 4-P phosphatase (1-18:0, 2-18:2), endoplasmic reticulum membrane, encoded by ODQ70104.1.
- 1-phosphatidyl-1D-myo-inositol 4-phosphate (1-18:0, 2-18:3) + H2O → 1-phosphatidyl-1D-myo-inositol (1-18:0, 2-18:3) + phosphate in the endoplasmic reticulum membrane. PI 4-P phosphatase (1-18:0, 2-18:3), endoplasmic reticulum membrane, encoded by ODQ70104.1.
- H2O + 1-phosphatidyl-1D-myo-inositol 4-phosphate (1-16:0, 2-16:1) → phosphate + 1-phosphatidyl-1D-myo-inositol (1-16:0, 2-16:1) in the endoplasmic reticulum membrane. PI 4-P phosphatase (1-16:0, 2-16:1), endoplasmic reticulum membrane, encoded by ODQ70104.1.
- H2O + 1-phosphatidyl-1D-myo-inositol 4-phosphate (1-18:0, 2-16:1) → phosphate + 1-phosphatidyl-1D-myo-inositol (1-18:0, 2-16:1) in the endoplasmic reticulum membrane. PI 4-P phosphatase (1-18:0, 2-16:1), endoplasmic reticulum membrane, encoded by ODQ70104.1.
- H+ + phosphatidyl-L-serine (1-16:0, 2-18:1) → carbon dioxide + phosphatidylethanolamine (1-16:0, 2-18:1) in the mitochondrial membrane. PS decarboxylase (1-16:0, 2-18:1), mitochondrial membrane, encoded by ODQ74415.1.
- phosphatidyl-L-serine (1-16:0, 2-18:2) + H+ → phosphatidylethanolamine (1-16:0, 2-18:2) + carbon dioxide in the mitochondrial membrane. PS decarboxylase (1-16:0, 2-18:2), mitochondrial membrane, encoded by ODQ74415.1.
- phosphatidyl-L-serine (1-16:0, 2-18:3) + H+ → phosphatidylethanolamine (1-16:0, 2-18:3) + carbon dioxide in the mitochondrial membrane. PS decarboxylase (1-16:0, 2-18:3), mitochondrial membrane, encoded by ODQ74415.1.
- H+ + phosphatidyl-L-serine (1-18:0, 2-18:1) → carbon dioxide + phosphatidylethanolamine (1-18:0, 2-18:1) in the mitochondrial membrane. PS decarboxylase (1-18:0, 2-18:1), mitochondrial membrane, encoded by ODQ74415.1.
- phosphatidyl-L-serine (1-18:0, 2-18:2) + H+ → phosphatidylethanolamine (1-18:0, 2-18:2) + carbon dioxide in the mitochondrial membrane. PS decarboxylase (1-18:0, 2-18:2), mitochondrial membrane, encoded by ODQ74415.1.
- phosphatidyl-L-serine (1-18:0, 2-18:3) + H+ → phosphatidylethanolamine (1-18:0, 2-18:3) + carbon dioxide in the mitochondrial membrane. PS decarboxylase (1-18:0, 2-18:3), mitochondrial membrane, encoded by ODQ74415.1.
- H+ + phosphatidyl-L-serine (1-16:0, 2-16:1) → carbon dioxide + phosphatidylethanolamine (1-16:0, 2-16:1) in the mitochondrial membrane. PS decarboxylase (1-16:0, 2-16:1), mitochondrial membrane, encoded by ODQ74415.1.
- H+ + phosphatidyl-L-serine (1-18:0, 2-16:1) → carbon dioxide + phosphatidylethanolamine (1-18:0, 2-16:1) in the mitochondrial membrane. PS decarboxylase (1-18:0, 2-16:1), mitochondrial membrane, encoded by ODQ74415.1.
- H+ + phosphatidyl-L-serine (1-16:0, 2-18:1) → carbon dioxide + phosphatidylethanolamine (1-16:0, 2-18:1) in the vacuolar membrane. PS decarboxylase (1-16:0, 2-18:1), vacuolar membrane, encoded by ODQ73906.1.
- phosphatidyl-L-serine (1-16:0, 2-18:2) + H+ → phosphatidylethanolamine (1-16:0, 2-18:2) + carbon dioxide in the vacuolar membrane. PS decarboxylase (1-16:0, 2-18:2), vacuolar membrane, encoded by ODQ73906.1.
- phosphatidyl-L-serine (1-16:0, 2-18:3) + H+ → phosphatidylethanolamine (1-16:0, 2-18:3) + carbon dioxide in the vacuolar membrane. PS decarboxylase (1-16:0, 2-18:3), vacuolar membrane, encoded by ODQ73906.1.
- H+ + phosphatidyl-L-serine (1-18:0, 2-18:1) → carbon dioxide + phosphatidylethanolamine (1-18:0, 2-18:1) in the vacuolar membrane. PS decarboxylase (1-18:0, 2-18:1), vacuolar membrane, encoded by ODQ73906.1.
- phosphatidyl-L-serine (1-18:0, 2-18:2) + H+ → phosphatidylethanolamine (1-18:0, 2-18:2) + carbon dioxide in the vacuolar membrane. PS decarboxylase (1-18:0, 2-18:2), vacuolar membrane, encoded by ODQ73906.1.
- phosphatidyl-L-serine (1-18:0, 2-18:3) + H+ → phosphatidylethanolamine (1-18:0, 2-18:3) + carbon dioxide in the vacuolar membrane. PS decarboxylase (1-18:0, 2-18:3), vacuolar membrane, encoded by ODQ73906.1.
- H+ + phosphatidyl-L-serine (1-16:0, 2-16:1) → carbon dioxide + phosphatidylethanolamine (1-16:0, 2-16:1) in the vacuolar membrane. PS decarboxylase (1-16:0, 2-16:1), vacuolar membrane, encoded by ODQ73906.1.
- H+ + phosphatidyl-L-serine (1-18:0, 2-16:1) → carbon dioxide + phosphatidylethanolamine (1-18:0, 2-16:1) in the vacuolar membrane. PS decarboxylase (1-18:0, 2-16:1), vacuolar membrane, encoded by ODQ73906.1.
- H2O + phosphatidyl-L-serine (1-16:0, 2-18:1) → H+ + oleate + 1-acylglycerophosphoserine (16:0) in the cell envelope. PS phospholipase B (1-16:0, 2-18:1), cell envelope, encoded by ODQ74378.1.
- H2O + 1-acylglycerophosphoserine (16:0) → H+ + palmitate + sn-glycero-3-phosphoserine in the cell envelope. LPS phospholipase B (16:0), cell envelope, encoded by ODQ74378.1.
- H2O + phosphatidyl-L-serine (1-16:0, 2-18:2) → H+ + linoleate + 1-acylglycerophosphoserine (16:0) in the cell envelope. PS phospholipase B (1-16:0, 2-18:2), cell envelope, encoded by ODQ74378.1.
- H2O + phosphatidyl-L-serine (1-16:0, 2-18:3) → H+ + linolenate + 1-acylglycerophosphoserine (16:0) in the cell envelope. PS phospholipase B (1-16:0, 2-18:3), cell envelope, encoded by ODQ74378.1.
- H2O + phosphatidyl-L-serine (1-18:0, 2-18:1) → H+ + oleate + 1-acylglycerophosphoserine (18:0) in the cell envelope. PS phospholipase B (1-18:0, 2-18:1), cell envelope, encoded by ODQ74378.1.
- H2O + 1-acylglycerophosphoserine (18:0) → H+ + stearate + sn-glycero-3-phosphoserine in the cell envelope. LPS phospholipase B (18:0), cell envelope, encoded by ODQ74378.1.
- H2O + phosphatidyl-L-serine (1-18:0, 2-18:2) → H+ + linoleate + 1-acylglycerophosphoserine (18:0) in the cell envelope. PS phospholipase B (1-18:0, 2-18:2), cell envelope, encoded by ODQ74378.1.
- H2O + phosphatidyl-L-serine (1-18:0, 2-18:3) → H+ + linolenate + 1-acylglycerophosphoserine (18:0) in the cell envelope. PS phospholipase B (1-18:0, 2-18:3), cell envelope, encoded by ODQ74378.1.
- H2O + phosphatidyl-L-serine (1-16:0, 2-16:1) → H+ + palmitoleate + 1-acylglycerophosphoserine (16:0) in the cell envelope. PS phospholipase B (1-16:0, 2-16:1), cell envelope, encoded by ODQ74378.1.
- H2O + phosphatidyl-L-serine (1-18:0, 2-16:1) → H+ + palmitoleate + 1-acylglycerophosphoserine (18:0) in the cell envelope. PS phospholipase B (1-18:0, 2-16:1), cell envelope, encoded by ODQ74378.1.
- palmitate → 1.2644 fatty acid backbone + 0.25642 C16:0 chain in the cytoplasm. palmitate [cytoplasmcell envelope] SLIME rxn, no gene assigned.
- 0.00257 ergosterol [cytoplasm] + 0.0030524 1-phosphatidyl-1D-myo-inositol backbone [cytoplasm] + 0.00771 fatty acid backbone [cytoplasm] + 0.016346 phosphatidylcholine backbone [cytoplasm] + 0.0069035 phosphatidylethanolamine backbone [cytoplasm] + 0.16911 triglyceride backbone [cytoplasm] + 0.00048496 phosphatidyl-L-serine backbone [endoplasmic reticulum membrane] + 0.01799 diglyceride backbone [cytoplasm] + 5.7054e-05 phosphatidylglycerol backbone [mitochondrial membrane] → lipid backbone [cytoplasm]. lipid backbone pseudoreaction, no gene assigned. Modeling reaction
- lipid backbone + lipid chain → lipid in the cytoplasm. lipid pseudoreaction - merge, no gene assigned. Modeling reaction
- 0.0038487 C18:2 chain + 0.000452786 C18:3 chain + 0.0808242 C16:0 chain + 0.00837633 C18:0 chain + 0.0975769 C18:1 chain + 0.0076974 C16:1 chain → lipid chain in the cytoplasm. lipid chain pseudoreaction, no gene assigned. Modeling reaction
- stearate → 1.2925 fatty acid backbone + 0.28448 C18:0 chain in the cytoplasm. stearate [cytoplasmcell envelope] SLIME rxn, no gene assigned.
- oleate → 1.2905 fatty acid backbone + 0.28246 C18:1 chain in the cytoplasm. oleate [cytoplasmcell envelope] SLIME rxn, no gene assigned.
- linoleate → 0.28044 C18:2 chain + 1.2884 fatty acid backbone in the cytoplasm. linoleate [cytoplasmcell envelope] SLIME rxn, no gene assigned.
- linolenate → 0.27843 C18:3 chain + 1.2864 fatty acid backbone in the cytoplasm. linolenate [cytoplasmcell envelope] SLIME rxn, no gene assigned.
- palmitoleate → 1.2624 fatty acid backbone + 0.2544 C16:1 chain in the cytoplasm. palmitoleate [cytoplasmcell envelope] SLIME rxn, no gene assigned.
- 4-amino-4-deoxychorismate → H+ + pyruvate + 4-aminobenzoate in the cytoplasm. 4-aminobenzoate synthase (EC 4.1.3.38), encoded by ODQ70686.1. Identified by MENECO to produce biomass components
- carbon dioxide + H2O ⇌ bicarbonate + H+ in the cytoplasm. bicarbonate formation, encoded by ODQ71959.1. Identified by MENECO to produce biomass components
- ATP + bicarbonate + L-threonine → diphosphate + H2O + L-Threonylcarbamoyladenylate in the cytoplasm. ATP:L-threonyl,bicarbonate adenylyltransferase (EC 2.7.7.87), encoded by ODQ69895.1. Included by getModelFromHomology
- L-glutamic 5-semialdehyde ⇌ 1-pyrroline-5-carboxylate + H+ + H2O in the cytoplasm. L-glutamate 5-semialdehyde dehydratase, no gene assigned. Identified by MENECO to produce biomass components
- 5-amino-6-(5-phosphoribitylamino)uracil + H2O → 5-amino-6-(D-ribitylamino)uracil + phosphate in the cytoplasm. pyrimidine phosphatase, no gene assigned. Identified by MENECO to produce biomass components
- ATP + H2O → ADP + H+ + phosphate in the cytoplasm. non-growth associated maintenance reaction, no gene assigned. Modeling reaction
- ATP + levoglucosan → ADP + D-glucose 6-phosphate + H+ in the cytoplasm. levoglucosan kinase, no gene assigned.
- oleoyl-CoA + 1-acyl-sn-glycerol 3-phosphate (16:0) → coenzyme A + phosphatidate (1-16:0, 2-18:1) in the endoplasmic reticulum membrane. 1-acyl-sn-glycerol-3-phosphate acyltransferase (1-16:0, 2-18:1), endoplasmic reticulum membrane, encoded by ODQ69760.1 or ODQ75695.1.
- H+ + phosphatidate (1-16:0, 2-18:1) + CTP ⇌ diphosphate + CDP-diacylglycerol (1-16:0, 2-18:1) in the endoplasmic reticulum membrane. CDP-diacylglycerol synthase (1-16:0, 2-18:1), endoplasmic reticulum membrane, encoded by ODQ69519.1.
- CDP-diacylglycerol (1-16:0, 2-18:1) + myo-inositol → H+ + CMP + 1-phosphatidyl-1D-myo-inositol (1-16:0, 2-18:1) in the endoplasmic reticulum membrane. PI synthase (1-16:0, 2-18:1), endoplasmic reticulum membrane, encoded by ODQ70685.1.
- CDP-diacylglycerol (1-16:0, 2-18:1) + L-serine → H+ + CMP + phosphatidyl-L-serine (1-16:0, 2-18:1) in the endoplasmic reticulum membrane. PS synthase (1-16:0, 2-18:1), endoplasmic reticulum membrane, encoded by ODQ70117.1.
- H2O + phosphatidate (1-16:0, 2-18:1) → phosphate + diglyceride (1-16:0, 2-18:1) in the endoplasmic reticulum membrane. PA phosphatase (1-16:0, 2-18:1), endoplasmic reticulum membrane, encoded by ODQ71343.1.
- diglyceride (1-16:0, 2-18:1) + CDP-choline → H+ + CMP + phosphatidylcholine (1-16:0, 2-18:1) in the endoplasmic reticulum membrane. cholinephosphotransferase (1-16:0, 2-18:1), endoplasmic reticulum membrane, encoded by ODQ70889.1.
- diglyceride (1-16:0, 2-18:1) + phosphatidylcholine (1-16:0, 2-18:1) ⇌ triglyceride (1-16:0, 2-18:1, 3-18:1) + 1-acylglycerophosphocholine (16:0) in the endoplasmic reticulum membrane. PC (1-16:0, 2-18:1) diacylglycerol (1-16:0, 2-18:1) acyltransferase, endoplasmic reticulum membrane, encoded by ODQ73763.1.
- diglyceride (1-16:0, 2-18:1) + phosphatidylcholine (1-18:0, 2-18:1) ⇌ triglyceride (1-16:0, 2-18:1, 3-18:1) + 1-acylglycerophosphocholine (18:0) in the endoplasmic reticulum membrane. PC (1-18:0, 2-18:1) diacylglycerol (1-16:0, 2-18:1) acyltransferase, endoplasmic reticulum membrane, encoded by ODQ73763.1.
- diglyceride (1-16:0, 2-18:1) + phosphatidylethanolamine (1-16:0, 2-18:1) ⇌ triglyceride (1-16:0, 2-18:1, 3-18:1) + 1-acylglycerophosphoethanolamine (16:0) in the endoplasmic reticulum membrane. PE (1-16:0, 2-18:1) diacylglycerol (1-16:0, 2-18:1) acyltransferase, endoplasmic reticulum membrane, encoded by ODQ73763.1.
- diglyceride (1-16:0, 2-18:1) + phosphatidylethanolamine (1-18:0, 2-18:1) ⇌ triglyceride (1-16:0, 2-18:1, 3-18:1) + 1-acylglycerophosphoethanolamine (18:0) in the endoplasmic reticulum membrane. PE (1-18:0, 2-18:1) diacylglycerol (1-16:0, 2-18:1) acyltransferase, endoplasmic reticulum membrane, encoded by ODQ73763.1.
- phosphatidylethanolamine (1-18:0, 2-18:2) + diglyceride (1-16:0, 2-18:1) ⇌ triglyceride (1-16:0, 2-18:1, 3-18:2) + 1-acylglycerophosphoethanolamine (18:0) in the endoplasmic reticulum membrane. PE (1-18:0, 2-18:2) diacylglycerol (1-16:0, 2-18:1) acyltransferase, endoplasmic reticulum membrane, encoded by ODQ73763.1.
- phosphatidylcholine (1-16:0, 2-18:2) + diglyceride (1-16:0, 2-18:1) ⇌ triglyceride (1-16:0, 2-18:1, 3-18:2) + 1-acylglycerophosphocholine (16:0) in the endoplasmic reticulum membrane. PC (1-16:0, 2-18:2) diacylglycerol (1-16:0, 2-18:1) acyltransferase, endoplasmic reticulum membrane, encoded by ODQ73763.1.
- phosphatidylcholine (1-18:0, 2-18:2) + diglyceride (1-16:0, 2-18:1) ⇌ triglyceride (1-16:0, 2-18:1, 3-18:2) + 1-acylglycerophosphocholine (18:0) in the endoplasmic reticulum membrane. PC (1-18:0, 2-18:2) diacylglycerol (1-16:0, 2-18:1) acyltransferase, endoplasmic reticulum membrane, encoded by ODQ73763.1.
- phosphatidylethanolamine (1-16:0, 2-18:2) + diglyceride (1-16:0, 2-18:1) ⇌ triglyceride (1-16:0, 2-18:1, 3-18:2) + 1-acylglycerophosphoethanolamine (16:0) in the endoplasmic reticulum membrane. PE (1-16:0, 2-18:2) diacylglycerol (1-16:0, 2-18:1) acyltransferase, endoplasmic reticulum membrane, encoded by ODQ73763.1.
- phosphatidylethanolamine (1-16:0, 2-18:3) + diglyceride (1-16:0, 2-18:1) ⇌ triglyceride (1-16:0, 2-18:1, 3-18:3) + 1-acylglycerophosphoethanolamine (16:0) in the endoplasmic reticulum membrane. PE (1-16:0, 2-18:3) diacylglycerol (1-16:0, 2-18:1) acyltransferase, endoplasmic reticulum membrane, encoded by ODQ73763.1.
- phosphatidylcholine (1-16:0, 2-18:3) + diglyceride (1-16:0, 2-18:1) ⇌ triglyceride (1-16:0, 2-18:1, 3-18:3) + 1-acylglycerophosphocholine (16:0) in the endoplasmic reticulum membrane. PC (1-16:0, 2-18:3) diacylglycerol (1-16:0, 2-18:1) acyltransferase, endoplasmic reticulum membrane, encoded by ODQ73763.1.
- phosphatidylcholine (1-18:0, 2-18:3) + diglyceride (1-16:0, 2-18:1) ⇌ triglyceride (1-16:0, 2-18:1, 3-18:3) + 1-acylglycerophosphocholine (18:0) in the endoplasmic reticulum membrane. PC (1-18:0, 2-18:3) diacylglycerol (1-16:0, 2-18:1) acyltransferase, endoplasmic reticulum membrane, encoded by ODQ73763.1.
- phosphatidylethanolamine (1-18:0, 2-18:3) + diglyceride (1-16:0, 2-18:1) ⇌ triglyceride (1-16:0, 2-18:1, 3-18:3) + 1-acylglycerophosphoethanolamine (18:0) in the endoplasmic reticulum membrane. PE (1-18:0, 2-18:3) diacylglycerol (1-16:0, 2-18:1) acyltransferase, endoplasmic reticulum membrane, encoded by ODQ73763.1.
- diglyceride (1-16:0, 2-18:2) + phosphatidylethanolamine (1-18:0, 2-18:2) ⇌ triglyceride (1-16:0, 2-18:2, 3-18:2) + 1-acylglycerophosphoethanolamine (18:0) in the endoplasmic reticulum membrane. PE (1-18:0, 2-18:2) diacylglycerol (1-16:0, 2-18:2) acyltransferase, endoplasmic reticulum membrane, encoded by ODQ73763.1.
- diglyceride (1-16:0, 2-18:2) + phosphatidylcholine (1-16:0, 2-18:2) ⇌ triglyceride (1-16:0, 2-18:2, 3-18:2) + 1-acylglycerophosphocholine (16:0) in the endoplasmic reticulum membrane. PC (1-16:0, 2-18:2) diacylglycerol (1-16:0, 2-18:2) acyltransferase, endoplasmic reticulum membrane, encoded by ODQ73763.1.
- diglyceride (1-16:0, 2-18:2) + phosphatidylcholine (1-18:0, 2-18:2) ⇌ triglyceride (1-16:0, 2-18:2, 3-18:2) + 1-acylglycerophosphocholine (18:0) in the endoplasmic reticulum membrane. PC (1-18:0, 2-18:2) diacylglycerol (1-16:0, 2-18:2) acyltransferase, endoplasmic reticulum membrane, encoded by ODQ73763.1.
- diglyceride (1-16:0, 2-18:2) + phosphatidylethanolamine (1-16:0, 2-18:2) ⇌ triglyceride (1-16:0, 2-18:2, 3-18:2) + 1-acylglycerophosphoethanolamine (16:0) in the endoplasmic reticulum membrane. PE (1-16:0, 2-18:2) diacylglycerol (1-16:0, 2-18:2) acyltransferase, endoplasmic reticulum membrane, encoded by ODQ73763.1.
- diglyceride (1-16:0, 2-18:2) + phosphatidylethanolamine (1-16:0, 2-18:3) ⇌ triglyceride (1-16:0, 2-18:2, 3-18:3) + 1-acylglycerophosphoethanolamine (16:0) in the endoplasmic reticulum membrane. PE (1-16:0, 2-18:3) diacylglycerol (1-16:0, 2-18:2) acyltransferase, endoplasmic reticulum membrane, encoded by ODQ73763.1.
- diglyceride (1-16:0, 2-18:2) + phosphatidylcholine (1-16:0, 2-18:3) ⇌ triglyceride (1-16:0, 2-18:2, 3-18:3) + 1-acylglycerophosphocholine (16:0) in the endoplasmic reticulum membrane. PC (1-16:0, 2-18:3) diacylglycerol (1-16:0, 2-18:2) acyltransferase, endoplasmic reticulum membrane, encoded by ODQ73763.1.
- diglyceride (1-16:0, 2-18:2) + phosphatidylcholine (1-18:0, 2-18:3) ⇌ triglyceride (1-16:0, 2-18:2, 3-18:3) + 1-acylglycerophosphocholine (18:0) in the endoplasmic reticulum membrane. PC (1-18:0, 2-18:3) diacylglycerol (1-16:0, 2-18:2) acyltransferase, endoplasmic reticulum membrane, encoded by ODQ73763.1.
- diglyceride (1-16:0, 2-18:2) + phosphatidylethanolamine (1-18:0, 2-18:3) ⇌ triglyceride (1-16:0, 2-18:2, 3-18:3) + 1-acylglycerophosphoethanolamine (18:0) in the endoplasmic reticulum membrane. PE (1-18:0, 2-18:3) diacylglycerol (1-16:0, 2-18:2) acyltransferase, endoplasmic reticulum membrane, encoded by ODQ73763.1.
- diglyceride (1-16:0, 2-18:3) + phosphatidylethanolamine (1-18:0, 2-18:3) ⇌ triglyceride (1-16:0, 2-18:3, 3-18:3) + 1-acylglycerophosphoethanolamine (18:0) in the endoplasmic reticulum membrane. PE (1-18:0, 2-18:3) diacylglycerol (1-16:0, 2-18:3) acyltransferase, endoplasmic reticulum membrane, encoded by ODQ73763.1.
- diglyceride (1-16:0, 2-18:3) + phosphatidylcholine (1-16:0, 2-18:3) ⇌ triglyceride (1-16:0, 2-18:3, 3-18:3) + 1-acylglycerophosphocholine (16:0) in the endoplasmic reticulum membrane. PC (1-16:0, 2-18:3) diacylglycerol (1-16:0, 2-18:3) acyltransferase, endoplasmic reticulum membrane, encoded by ODQ73763.1.
- diglyceride (1-16:0, 2-18:3) + phosphatidylcholine (1-18:0, 2-18:3) ⇌ triglyceride (1-16:0, 2-18:3, 3-18:3) + 1-acylglycerophosphocholine (18:0) in the endoplasmic reticulum membrane. PC (1-18:0, 2-18:3) diacylglycerol (1-16:0, 2-18:3) acyltransferase, endoplasmic reticulum membrane, encoded by ODQ73763.1.
- diglyceride (1-16:0, 2-18:3) + phosphatidylethanolamine (1-16:0, 2-18:3) ⇌ triglyceride (1-16:0, 2-18:3, 3-18:3) + 1-acylglycerophosphoethanolamine (16:0) in the endoplasmic reticulum membrane. PE (1-16:0, 2-18:3) diacylglycerol (1-16:0, 2-18:3) acyltransferase, endoplasmic reticulum membrane, encoded by ODQ73763.1.
- H2O + 1-acylglycerophosphocholine (18:0) → H+ + stearate + sn-glycero-3-phosphocholine in the endoplasmic reticulum membrane. LPC phospholipase B (18:0), endoplasmic reticulum membrane, encoded by ODQ72933.1.
- coenzyme A + ATP + stearate ⇌ stearoyl-CoA + AMP + diphosphate in the endoplasmic reticulum membrane. fatty-acid--CoA ligase (stearate), endoplasmic reticulum membrane, encoded by ODQ70571.1.
- stearoyl-CoA + diglyceride (1-16:0, 2-18:1) → coenzyme A + triglyceride (1-16:0, 2-18:1, 3-18:0) in the endoplasmic reticulum membrane. diacylglycerol acyltransferase (1-16:0, 2-18:1, 3-18:0), endoplasmic reticulum membrane, encoded by ODQ70106.1 or ODQ75508.1.
- diglyceride (1-16:0, 2-18:2) + stearoyl-CoA → triglyceride (1-16:0, 2-18:2, 3-18:0) + coenzyme A in the endoplasmic reticulum membrane. diacylglycerol acyltransferase (1-16:0, 2-18:2, 3-18:0), endoplasmic reticulum membrane, encoded by ODQ70106.1 or ODQ75508.1.
- diglyceride (1-16:0, 2-18:3) + stearoyl-CoA → triglyceride (1-16:0, 2-18:3, 3-18:0) + coenzyme A in the endoplasmic reticulum membrane. diacylglycerol acyltransferase (1-16:0, 2-18:3, 3-18:0), endoplasmic reticulum membrane, encoded by ODQ70106.1 or ODQ75508.1.
- stearoyl-CoA + diglyceride (1-18:0, 2-18:1) → coenzyme A + triglyceride (1-18:0, 2-18:1, 3-18:0) in the endoplasmic reticulum membrane. diacylglycerol acyltransferase (1-18:0, 2-18:1, 3-18:0), endoplasmic reticulum membrane, encoded by ODQ70106.1 or ODQ75508.1.
- diglyceride (1-18:0, 2-18:2) + stearoyl-CoA → triglyceride (1-18:0, 2-18:2, 3-18:0) + coenzyme A in the endoplasmic reticulum membrane. diacylglycerol acyltransferase (1-18:0, 2-18:2, 3-18:0), endoplasmic reticulum membrane, encoded by ODQ70106.1 or ODQ75508.1.
- diglyceride (1-18:0, 2-18:3) + stearoyl-CoA → triglyceride (1-18:0, 2-18:3, 3-18:0) + coenzyme A in the endoplasmic reticulum membrane. diacylglycerol acyltransferase (1-18:0, 2-18:3, 3-18:0), endoplasmic reticulum membrane, encoded by ODQ70106.1 or ODQ75508.1.
- stearoyl-CoA + dihydroxyacetone phosphate → coenzyme A + acylglycerone phosphate (18:0) in the endoplasmic reticulum membrane. dihydroxyacetone phosphate acyltransferase (18:0), endoplasmic reticulum membrane, encoded by ODQ74991.1.
- H+ + NADPH + acylglycerone phosphate (18:0) → NADP(+) + 1-acyl-sn-glycerol 3-phosphate (18:0) in the endoplasmic reticulum membrane. acyl dhap reductase (18:0), endoplasmic reticulum membrane, encoded by ODQ72282.1.
- oleoyl-CoA + 1-acyl-sn-glycerol 3-phosphate (18:0) → coenzyme A + phosphatidate (1-18:0, 2-18:1) in the endoplasmic reticulum membrane. 1-acyl-sn-glycerol-3-phosphate acyltransferase (1-18:0, 2-18:1), endoplasmic reticulum membrane, encoded by ODQ69760.1 or ODQ75695.1.
- H+ + phosphatidate (1-18:0, 2-18:1) + CTP ⇌ diphosphate + CDP-diacylglycerol (1-18:0, 2-18:1) in the endoplasmic reticulum membrane. CDP-diacylglycerol synthase (1-18:0, 2-18:1), endoplasmic reticulum membrane, encoded by ODQ69519.1.
- CDP-diacylglycerol (1-18:0, 2-18:1) + myo-inositol → H+ + CMP + 1-phosphatidyl-1D-myo-inositol (1-18:0, 2-18:1) in the endoplasmic reticulum membrane. PI synthase (1-18:0, 2-18:1), endoplasmic reticulum membrane, encoded by ODQ70685.1.
- CDP-diacylglycerol (1-18:0, 2-18:1) + L-serine → H+ + CMP + phosphatidyl-L-serine (1-18:0, 2-18:1) in the endoplasmic reticulum membrane. PS synthase (1-18:0, 2-18:1), endoplasmic reticulum membrane, encoded by ODQ70117.1.
- H2O + phosphatidate (1-18:0, 2-18:1) → phosphate + diglyceride (1-18:0, 2-18:1) in the endoplasmic reticulum membrane. PA phosphatase (1-18:0, 2-18:1), endoplasmic reticulum membrane, encoded by ODQ71343.1.
- diglyceride (1-18:0, 2-18:1) + CDP-choline → H+ + CMP + phosphatidylcholine (1-18:0, 2-18:1) in the endoplasmic reticulum membrane. cholinephosphotransferase (1-18:0, 2-18:1), endoplasmic reticulum membrane, encoded by ODQ70889.1.
- diglyceride (1-18:0, 2-18:1) + phosphatidylcholine (1-18:0, 2-18:1) ⇌ triglyceride (1-18:0, 2-18:1, 3-18:1) + 1-acylglycerophosphocholine (18:0) in the endoplasmic reticulum membrane. PC (1-18:0, 2-18:1) diacylglycerol (1-18:0, 2-18:1) acyltransferase, endoplasmic reticulum membrane, encoded by ODQ73763.1.
- diglyceride (1-18:0, 2-18:1) + phosphatidylethanolamine (1-18:0, 2-18:1) ⇌ triglyceride (1-18:0, 2-18:1, 3-18:1) + 1-acylglycerophosphoethanolamine (18:0) in the endoplasmic reticulum membrane. PE (1-18:0, 2-18:1) diacylglycerol (1-18:0, 2-18:1) acyltransferase, endoplasmic reticulum membrane, encoded by ODQ73763.1.
- phosphatidylethanolamine (1-18:0, 2-18:2) + diglyceride (1-18:0, 2-18:1) ⇌ triglyceride (1-18:0, 2-18:1, 3-18:2) + 1-acylglycerophosphoethanolamine (18:0) in the endoplasmic reticulum membrane. PE (1-18:0, 2-18:2) diacylglycerol (1-18:0, 2-18:1) acyltransferase, endoplasmic reticulum membrane, encoded by ODQ73763.1.
- phosphatidylcholine (1-18:0, 2-18:2) + diglyceride (1-18:0, 2-18:1) ⇌ triglyceride (1-18:0, 2-18:1, 3-18:2) + 1-acylglycerophosphocholine (18:0) in the endoplasmic reticulum membrane. PC (1-18:0, 2-18:2) diacylglycerol (1-18:0, 2-18:1) acyltransferase, endoplasmic reticulum membrane, encoded by ODQ73763.1.
- phosphatidylcholine (1-18:0, 2-18:3) + diglyceride (1-18:0, 2-18:1) ⇌ triglyceride (1-18:0, 2-18:1, 3-18:3) + 1-acylglycerophosphocholine (18:0) in the endoplasmic reticulum membrane. PC (1-18:0, 2-18:3) diacylglycerol (1-18:0, 2-18:1) acyltransferase, endoplasmic reticulum membrane, encoded by ODQ73763.1.
- phosphatidylethanolamine (1-18:0, 2-18:3) + diglyceride (1-18:0, 2-18:1) ⇌ triglyceride (1-18:0, 2-18:1, 3-18:3) + 1-acylglycerophosphoethanolamine (18:0) in the endoplasmic reticulum membrane. PE (1-18:0, 2-18:3) diacylglycerol (1-18:0, 2-18:1) acyltransferase, endoplasmic reticulum membrane, encoded by ODQ73763.1.
- diglyceride (1-18:0, 2-18:2) + phosphatidylethanolamine (1-18:0, 2-18:2) ⇌ triglyceride (1-18:0, 2-18:2, 3-18:2) + 1-acylglycerophosphoethanolamine (18:0) in the endoplasmic reticulum membrane. PE (1-18:0, 2-18:2) diacylglycerol (1-18:0, 2-18:2) acyltransferase, endoplasmic reticulum membrane, encoded by ODQ73763.1.
- diglyceride (1-18:0, 2-18:2) + phosphatidylcholine (1-18:0, 2-18:2) ⇌ triglyceride (1-18:0, 2-18:2, 3-18:2) + 1-acylglycerophosphocholine (18:0) in the endoplasmic reticulum membrane. PC (1-18:0, 2-18:2) diacylglycerol (1-18:0, 2-18:2) acyltransferase, endoplasmic reticulum membrane, encoded by ODQ73763.1.
- diglyceride (1-18:0, 2-18:2) + phosphatidylcholine (1-18:0, 2-18:3) ⇌ triglyceride (1-18:0, 2-18:2, 3-18:3) + 1-acylglycerophosphocholine (18:0) in the endoplasmic reticulum membrane. PC (1-18:0, 2-18:3) diacylglycerol (1-18:0, 2-18:2) acyltransferase, endoplasmic reticulum membrane, encoded by ODQ73763.1.
- diglyceride (1-18:0, 2-18:2) + phosphatidylethanolamine (1-18:0, 2-18:3) ⇌ triglyceride (1-18:0, 2-18:2, 3-18:3) + 1-acylglycerophosphoethanolamine (18:0) in the endoplasmic reticulum membrane. PE (1-18:0, 2-18:3) diacylglycerol (1-18:0, 2-18:2) acyltransferase, endoplasmic reticulum membrane, encoded by ODQ73763.1.
- diglyceride (1-18:0, 2-18:3) + phosphatidylethanolamine (1-18:0, 2-18:3) ⇌ triglyceride (1-18:0, 2-18:3, 3-18:3) + 1-acylglycerophosphoethanolamine (18:0) in the endoplasmic reticulum membrane. PE (1-18:0, 2-18:3) diacylglycerol (1-18:0, 2-18:3) acyltransferase, endoplasmic reticulum membrane, encoded by ODQ73763.1.
- diglyceride (1-18:0, 2-18:3) + phosphatidylcholine (1-18:0, 2-18:3) ⇌ triglyceride (1-18:0, 2-18:3, 3-18:3) + 1-acylglycerophosphocholine (18:0) in the endoplasmic reticulum membrane. PC (1-18:0, 2-18:3) diacylglycerol (1-18:0, 2-18:3) acyltransferase, endoplasmic reticulum membrane, encoded by ODQ73763.1.
- H2O + phosphatidylcholine (1-18:0, 2-18:1) → H+ + oleate + 1-acylglycerophosphocholine (18:0) in the endoplasmic reticulum membrane. PC phospholipase B (1-18:0, 2-18:1), endoplasmic reticulum membrane, encoded by ODQ72933.1.
- coenzyme A + ATP + oleate ⇌ oleoyl-CoA + AMP + diphosphate in the endoplasmic reticulum membrane. fatty-acid--CoA ligase (oleate), endoplasmic reticulum membrane, encoded by ODQ70571.1.
- oleoyl-CoA + diglyceride (1-16:0, 2-18:1) → coenzyme A + triglyceride (1-16:0, 2-18:1, 3-18:1) in the endoplasmic reticulum membrane. diacylglycerol acyltransferase (1-16:0, 2-18:1, 3-18:1), endoplasmic reticulum membrane, encoded by ODQ70106.1 or ODQ75508.1.
- diglyceride (1-16:0, 2-18:2) + oleoyl-CoA → triglyceride (1-16:0, 2-18:2, 3-18:1) + coenzyme A in the endoplasmic reticulum membrane. diacylglycerol acyltransferase (1-16:0, 2-18:2, 3-18:1), endoplasmic reticulum membrane, encoded by ODQ70106.1 or ODQ75508.1.
- diglyceride (1-16:0, 2-18:3) + oleoyl-CoA → triglyceride (1-16:0, 2-18:3, 3-18:1) + coenzyme A in the endoplasmic reticulum membrane. diacylglycerol acyltransferase (1-16:0, 2-18:3, 3-18:1), endoplasmic reticulum membrane, encoded by ODQ70106.1 or ODQ75508.1.
- oleoyl-CoA + diglyceride (1-18:0, 2-18:1) → coenzyme A + triglyceride (1-18:0, 2-18:1, 3-18:1) in the endoplasmic reticulum membrane. diacylglycerol acyltransferase (1-18:0, 2-18:1, 3-18:1), endoplasmic reticulum membrane, encoded by ODQ70106.1 or ODQ75508.1.
- diglyceride (1-18:0, 2-18:2) + oleoyl-CoA → triglyceride (1-18:0, 2-18:2, 3-18:1) + coenzyme A in the endoplasmic reticulum membrane. diacylglycerol acyltransferase (1-18:0, 2-18:2, 3-18:1), endoplasmic reticulum membrane, encoded by ODQ70106.1 or ODQ75508.1.
- diglyceride (1-18:0, 2-18:3) + oleoyl-CoA → triglyceride (1-18:0, 2-18:3, 3-18:1) + coenzyme A in the endoplasmic reticulum membrane. diacylglycerol acyltransferase (1-18:0, 2-18:3, 3-18:1), endoplasmic reticulum membrane, encoded by ODQ70106.1 or ODQ75508.1.
- diglyceride (1-18:0, 2-18:1) + CTP → H+ + phosphatidate (1-18:0, 2-18:1) + CDP in the endoplasmic reticulum membrane. DAG kinase (1-18:0, 2-18:1), endoplasmic reticulum membrane, encoded by ODQ74588.1.
- palmitoyl-CoA + diglyceride (1-18:0, 2-18:1) → coenzyme A + triglyceride (1-18:0, 2-18:1, 3-16:0) in the endoplasmic reticulum membrane. diacylglycerol acyltransferase (1-18:0, 2-18:1, 3-16:0), endoplasmic reticulum membrane, encoded by ODQ70106.1 or ODQ75508.1.
- diglyceride (1-18:0, 2-18:1) + palmitoleoyl-CoA → coenzyme A + triglyceride (1-18:0, 2-18:1, 3-16:1) in the endoplasmic reticulum membrane. diacylglycerol acyltransferase (1-18:0, 2-18:1, 3-16:1), endoplasmic reticulum membrane, encoded by ODQ70106.1 or ODQ75508.1.
- diglyceride (1-18:0, 2-18:1) + CDP-ethanolamine → H+ + CMP + phosphatidylethanolamine (1-18:0, 2-18:1) in the endoplasmic reticulum membrane. ethanolaminephosphotransferase (1-18:0, 2-18:1), endoplasmic reticulum membrane, encoded by ODQ70889.1.
- S-adenosyl-L-methionine + phosphatidylethanolamine (1-18:0, 2-18:1) → H+ + S-adenosyl-L-homocysteine + phosphatidyl-N-methylethanolamine (1-18:0, 2-18:1) in the endoplasmic reticulum membrane. PE methyltransferase (1-18:0, 2-18:1), endoplasmic reticulum membrane, encoded by ODQ75189.1.
- S-adenosyl-L-methionine + phosphatidyl-N-methylethanolamine (1-18:0, 2-18:1) → H+ + S-adenosyl-L-homocysteine + phosphatidyl-N,N-dimethylethanolamine (1-18:0, 2-18:1) in the endoplasmic reticulum membrane. phosphatidyl-N-methylethanolamine methyltransferase (1-18:0, 2-18:1), endoplasmic reticulum membrane, encoded by ODQ75189.1.
- S-adenosyl-L-methionine + phosphatidyl-N,N-dimethylethanolamine (1-18:0, 2-18:1) → H+ + S-adenosyl-L-homocysteine + phosphatidylcholine (1-18:0, 2-18:1) in the endoplasmic reticulum membrane. phosphatidyl-N,N-dimethylethanolamine methyltransferase (1-18:0, 2-18:1), endoplasmic reticulum membrane, encoded by ODQ75189.1.
- linoleoyl-CoA + 1-acyl-sn-glycerol 3-phosphate (18:0) → phosphatidate (1-18:0, 2-18:2) + coenzyme A in the endoplasmic reticulum membrane. 1-acyl-sn-glycerol-3-phosphate acyltransferase (1-18:0, 2-18:2), endoplasmic reticulum membrane, encoded by ODQ69760.1 or ODQ75695.1.
- phosphatidate (1-18:0, 2-18:2) + H+ + CTP ⇌ CDP-diacylglycerol (1-18:0, 2-18:2) + diphosphate in the endoplasmic reticulum membrane. CDP-diacylglycerol synthase (1-18:0, 2-18:2), endoplasmic reticulum membrane, encoded by ODQ69519.1.
- CDP-diacylglycerol (1-18:0, 2-18:2) + myo-inositol → 1-phosphatidyl-1D-myo-inositol (1-18:0, 2-18:2) + H+ + CMP in the endoplasmic reticulum membrane. PI synthase (1-18:0, 2-18:2), endoplasmic reticulum membrane, encoded by ODQ70685.1.
- CDP-diacylglycerol (1-18:0, 2-18:2) + L-serine → phosphatidyl-L-serine (1-18:0, 2-18:2) + H+ + CMP in the endoplasmic reticulum membrane. PS synthase (1-18:0, 2-18:2), endoplasmic reticulum membrane, encoded by ODQ70117.1.
- phosphatidate (1-18:0, 2-18:2) + H2O → diglyceride (1-18:0, 2-18:2) + phosphate in the endoplasmic reticulum membrane. PA phosphatase (1-18:0, 2-18:2), endoplasmic reticulum membrane, encoded by ODQ71343.1.